Valine, leucine and isoleucine biosynthesis in Enterobacter cloacae
Subsystem of 550.0 (lanl/friendlyNets), a genome-scale metabolic model of Enterobacter cloacae. It holds 11 reactions and 15 genes.
The model file names no subsystems; reactions are grouped by the subsystem or pathway that their identifiers have in BiGG, VMH, KEGG or MetaCyc, so a group may be only a fragment of its pathway.

reaction | equation | compartment | EC | gene rule | PMID
rxn03435_c0: (R)-2,3-Dihydroxy-3-methylpentanoate:NADP+ oxidoreductase (isomerizing) | 2,3-Dihydroxy-3-methylvalerate + NADP <-> (R)-3-Hydroxy-3-methyl-2-oxopentanoate + NADPH + H+ | cytosol | 1.1.1.86 | UYT29846.1 | -
rxn00904_c0: L-Valine:pyruvate aminotransferase | L-Valine + Pyruvate <-> L-Alanine + 3-Methyl-2-oxobutanoate | cytosol | 2.6.1.66 | UYT29549.1 | -
rxn00902_c0: acetyl-CoA:3-methyl-2-oxobutanoate C-acetyltransferase (thioester-hydrolysing, carboxymethyl-forming) | H2O + Acetyl-CoA + 3-Methyl-2-oxobutanoate -> 2-Isopropylmalate + CoA + H+ | cytosol | 2.3.3.13, 4.1.3.12 | UYT30709.1 or UYT29070.1 | -
rxn02789_c0: 2-Isopropylmalate hydro-lyase | 2-Isopropylmalate <-> H2O + 2-Isopropylmaleate | cytosol | 4.2.1.33 | UYT29073.1 or (UYT29073.1 and UYT29072.1) or UYT29072.1 | -
rxn02811_c0: 3-Isopropylmalate hydro-lyase | 3-Isopropylmalate <-> 2-Isopropylmaleate + H2O | cytosol | 4.2.1.33 | UYT29073.1 or (UYT29073.1 and UYT29072.1) or UYT29072.1 | -
rxn03062_c0: 3-Isopropylmalate:NAD+ oxidoreductase | NAD + 3-Isopropylmalate <-> 2-isopropyl-3-oxosuccinate + NADH + H+ | cytosol | 1.1.1.85 | UYT29071.1 | -
rxn01208_c0: 2-Oxo-4-methyl-3-carboxypentanoate decarboxylation | H+ + 2-isopropyl-3-oxosuccinate -> CO2 + 4MOP | cytosol | - | - | -
rxn03437_c0: (R)-2,3-Dihydroxy-3-methylpentanoate hydro-lyase | 2,3-Dihydroxy-3-methylvalerate -> H2O + 3MOP | cytosol | 4.2.1.9 | UYT29844.1 | -
rxn00735_c0: (2R,3S)-3-methylmalate:NAD+ oxidoreductase | NADH + CO2 + 2-Oxobutyrate <-> D-erythro-3-Methylmalate + NAD | cytosol | 1.1.1.85 | UYT29071.1 | -
rxn03068_c0: (R)-2,3-Dihydroxy-3-methylbutanoate:NADP+ oxidoreductase (isomerizing) | NADP + 2,3-Dihydroxy-isovalerate <-> 2-Oxo-3-hydroxyisovalerate + NADPH + H+ | cytosol | 1.1.1.86 | UYT29846.1 | -
rxn08043_c0: pyruvate:2-oxobutanoate acetaldehydetransferase (decarboxylating) | Pyruvate + H+ + 2-Oxobutyrate -> 2-Aceto-2-hydroxybutanoate + CO2 | cytosol | 2.2.1.6 | UYT29842.1 or UYT29675.1 or UYT29068.1 or UYT29069.1 or UYT29841.1 or UYT29676.1 or UYT28558.1 | -